Shewanella_baltica_S30_bc25__testmultiplegenomes_RAST_fbamodel_SEED_model (TheMEMOLab/SalmonMicrobialGenomeAtlas_SMGA): Biotin metabolism
Organism: Shewanella baltica
6 reactions and 5 genes.
The model file names no subsystems; reactions are grouped by the subsystem or pathway that their identifiers have in BiGG, VMH, KEGG or MetaCyc, so a group may be only a fragment of its pathway.

- ATP + BIOT -> PPi + Biotinyl-5-AMP in the cytosol_0. Biotin:CoA ligase (AMP-forming) (EC 6.2.1.11, 6.3.4.10, 6.3.4.11), encoded by Shewanella_baltica_S30_bc25__testmultiplegenomes.RAST.CDS.194.
- Biotinyl-5-AMP + Apo-[carboxylase] <-> AMP + H+ + Holo-[carboxylase] in the cytosol_0. Biotinyl-5'-AMP:apo-[carboxylase] ligase (AMP-forming) (EC 6.3.4.10, 6.3.4.11, 6.3.4.15), encoded by Shewanella_baltica_S30_bc25__testmultiplegenomes.RAST.CDS.194.
- L-Alanine + H+ + Pimeloyl-CoA -> CoA + CO2 + 8-Amino-7-oxononanoate in the cytosol_0. 6 Carboxyhexanoyl CoA L alanine C carboxyhexanoyltransferase decarboxylating (EC 2.3.1.47), encoded by Shewanella_baltica_S30_bc25__testmultiplegenomes.RAST.CDS.2742.
- S-Adenosyl-L-methionine + 8-Amino-7-oxononanoate <-> 7-8-Diaminononanoate + S-Adenosyl-4-methylthio-2-oxobutanoate in the cytosol_0. S-Adenosyl-L-methionine:8-amino-7-oxononanoate aminotransferase (EC 2.6.1.62), encoded by Shewanella_baltica_S30_bc25__testmultiplegenomes.RAST.CDS.2744.
- ATP + CO2 + 7-8-Diaminononanoate -> ADP + Phosphate + 3 H+ + Dethiobiotin in the cytosol_0. 7,8-Diaminononanoate:carbon-dioxide cyclo-ligase (EC 6.3.3.3), encoded by Shewanella_baltica_S30_bc25__testmultiplegenomes.RAST.CDS.2740.
- H2O + O-[S-(6-methoxycarbonylhexanoyl)pantetheine-4'-phosphoryl]-L-serine(1-) residue <-> Methanol + 7-Hydroxy-7-oxoheptanoyl-[acyl-carrier protein] in the cytosol_0. pimelyl acyl carrier protein methyl ester hydrolase (EC 3.1.1.85), encoded by Shewanella_baltica_S30_bc25__testmultiplegenomes.RAST.CDS.4467.